Glycolysis / Gluconeogenesis in Pseudomonas aeruginosa UCBPP-PA14
Subsystem of iPau21_Payne2021 (morganskim2/GEMCM_2026), a genome-scale metabolic model of Pseudomonas aeruginosa UCBPP-PA14. It holds 18 reactions and 18 genes.

1. L-Lactate dehydrogenase (ubiquinone), EC 1.1.2.3
   L-Lactate + Ubiquinone-8 => Pyruvate + Ubiquinol-8  (default)
   Genes: lldD [PA14_63090] or lldA [PA14_33860]
   Note: *PY 06/11/14 Changed rightarrow to rightarrow *JAB 04/16/14 - fixed ub8 ref; ASB 03/25/14 - tentative subsystem assignment; JAB 01/31/14 - switched reaction directionality to Lactate geq Pyruvate

2. L-Lactate dehydrogenase (ubiquinone)
   L-Lactate + Ubiquinone-9 => Ubiquinol-9 + Pyruvate  (default)
   Genes: lldD [PA14_63090] or lldA [PA14_33860]
   Note: *PY 06/11/14 Changed rightarrow to rightarrow *JAB 04/16/14 - ub8gequb9 fix; ASB 03/25/14 - tentative subsystem assignment; JAB 01/31/14 - switched reaction directionality to Lactate geq Pyruvate

3. alcohol dehydrogenase (ethanol, ubq8)
   Acetaldehyde + Ubiquinol-8 => Ethanol + Ubiquinone-8  (default)
   Genes: adhA [PA14_71630] or (exaA [PA14_38860] and exaB [PA14_38850])
   Note: *ASB 03/28/14 - tentative subsystem assigment

4. Fructose-bisphosphate aldolase, EC 4.1.2.13
   D-fructose-1,6-bisphosphate <=> Glycerone-phosphate + Glyceraldehyde3-phosphate  (default)
   Genes: fda [PA14_07230]

5. Triose-phosphate isomerase, EC 5.3.1.1
   Glyceraldehyde3-phosphate <=> Glycerone-phosphate  (default)
   Genes: tpiA [PA14_62830]

6. glyceraldehyde-3-phosphate dehydrogenase (NADP), EC 1.2.1.13, 1.2.1.59
   H2O + NADP + Glyceraldehyde3-phosphate => NADPH + 2 H+ + 3-Phosphoglycerate  (default)
   Genes: gapB [PA14_34600] or gapA [PA14_25250]
   Note: *JAB 06/25/14 - correct cofactor

7. Phosphoglycerate kinase, EC 2.7.2.3
   ATP + H+ + 3-Phosphoglycerate <=> ADP + 1,3-Bisphospho-D-glycerate  (default)
   Genes: pgk [PA14_07190]

8. Glyceraldehyde-3-phosphate dehydrogenase, EC 1.2.1.12, 1.2.1.13, 1.2.1.59
   NAD + Phosphate + Glyceraldehyde3-phosphate <=> NADH + 1,3-Bisphospho-D-glycerate  (default)
   Genes: gapA [PA14_22890]
   Note: *JAB 06/25/14 - correct cofactor

9. Phosphoglycerate mutase, EC 5.4.2.1, 5.4.2.12, 5.4.2.4
   2-Phospho-D-glycerate <=> 3-Phosphoglycerate  (default)
   Genes: pgm [PA14_67770]

10. Hexokinase (D-fructose:ATP), EC 2.7.1.1, 2.7.1.4
   ATP + D-Fructose <=> ADP + D-fructose-6-phosphate  (default)
   Genes: mtlZ [PA14_34340]

11. beta-D-Glucose 6-phosphate ketol-isomerase, EC 5.3.1.9
   beta-D-Glucose 6-phosphate <=> D-fructose-6-phosphate  (default)
   Genes: pgi [PA14_62620]

12. Glucose-6-phosphate isomerase, EC 5.3.1.9
   D-glucose-6-phosphate <=> D-fructose-6-phosphate  (default)
   Genes: pgi [PA14_62620]

13. Glucokinase, EC 2.7.1.1, 2.7.1.2
   ATP + D-Glucose => ADP + beta-D-Glucose 6-phosphate  (default)
   Genes: glk [PA14_22930]
   Note: * JCT 02/17/14 I suggest that this reaction is irreversible

14. Hexokinase (D-glucose:ATP), EC 2.7.1.1, 2.7.1.2
   ATP + D-Glucose => ADP + D-glucose-6-phosphate  (default)
   Genes: glk [PA14_22930]
   Note: * JCT 02/17/14 I suggest that this reaction is irreversible similar to rxn09502

15. phosphoglucomutase, EC 5.4.2.2, 5.4.2.5
   Glucose-1-phosphate <=> D-glucose-6-phosphate  (default)
   Genes: algC [PA14_70270]
   Note: *JAB 02/21/14 - removed PA5131 during LPS synthesis curation

16. Enolase, EC 4.2.1.11
   2-Phospho-D-glycerate <=> H2O + Phosphoenolpyruvate  (default)
   Genes: eno [PA14_17320]

17. Fructose-bisphosphatase, EC 3.1.3.11
   H2O + D-fructose-1,6-bisphosphate => Phosphate + H+ + D-fructose-6-phosphate  (default)
   Genes: fbp [PA14_67490]
   Note: *JCT 02/17/14 Changed back to irreversible since the enzyme catalyzing the backward reaction is not present in Pseudomonas spp. // *JAB 01/18/14 - changed to reversible based on comparison with J2315 for peptidoglycan synthesis

18. Phosphoenolpyruvate carboxykinase, EC 4.1.1.49
   ATP + Oxaloacetate + H+ => ADP + CO2 + Phosphoenolpyruvate  (default)
   Genes: pckA [PA14_68580]

Genes: gapB, gapA, lldD, lldA, adhA, exaA, exaB, pgk, fda, mtlZ, glk, eno, pgi, tpiA, fbp, pgm, pckA, algC